AGORA2 Staphylococcus aureus PPUKM 261 2009: Folate metabolism
Organism: Staphylococcus aureus PPUKM 261 2009
23 reactions and 20 genes.

1. 4-amino-4-deoxychorismate synthase, EC 2.6.1.85
   chorismate + L-glutamine -> 4-amino-4-deoxychorismate + L-glutamate  (cytosol)
   Genes: 1235275.3.809_21.peg or 1235275.3.810_22.peg

2. 4-aminobenzoate synthase, EC 4.1.3.38
   4-amino-4-deoxychorismate -> 4-Aminobenzoate + H+ + Pyruvate  (cytosol)
   Genes: 1235275.3.811.peg

3. dihydropteroate synthase, EC 2.5.1.15
   2-Amino-4-hydroxy-6-hydroxymethyl-7,8-dihydropteridine + 4-Aminobenzoate -> Dihydropteroate + H2O  (cytosol)
   Genes: C766_RS0102820

4. dihydrofolate synthase, EC 6.3.2.12
   ATP + Dihydropteroate + L-glutamate -> ADP + 7,8-Dihydrofolate + H+ + phosphate  (cytosol)
   Genes: 1235275.3.1714_11_19.peg or 1235275.3.1715_11_19.peg

5. dihydrofolate reductase, EC 1.5.1.3
   7,8-Dihydrofolate + NADP+ <-> Folate + NADPH  (cytosol)
   Genes: C766_RS0102265 or C766_RS0107115

6. Dihydrofolate Reductase, EC 1.5.1.3
   7,8-Dihydrofolate + H+ + NADPH <-> NADP+ + 5,6,7,8-Tetrahydrofolate  (cytosol)
   Genes: 1235275.3.1468_12.peg or 1235275.3.471_12.peg

7. TetrahydrofolateL-glutamate gamma-ligase (ADP-forming), EC 6.3.2.17
   ATP + L-glutamate + 5,6,7,8-Tetrahydrofolate -> ADP + H+ + phosphate + Tetrahydrofolyl-[Glu](2)  (cytosol)
   Genes: 1235275.3.1714_11_19.peg or 1235275.3.1715_11_19.peg

8. Formate-Tetrahydrofolate Ligase, EC 6.3.2.17
   ATP + Formate + 5,6,7,8-Tetrahydrofolate -> 10-Formyltetrahydrofolate + ADP + phosphate  (cytosol)
   Genes: C766_RS0108615

9. Methenyltetrahydrofolate Cyclohydrolase, EC 3.5.4.9
   H2O + 5,10-Methenyltetrahydrofolate <-> 10-Formyltetrahydrofolate + H+  (cytosol)
   Genes: C766_RS0108615 or (C766_RS0105225 and C766_RS0105225)

10. dihydropteroate synthase, EC 2.5.1.15
   2-Amino-4-hydroxy-6-hydroxymethyl-7,8-dihydropteridine diphosphate + 4-Aminobenzoate -> Dihydropteroate + Diphosphate  (cytosol)
   Genes: 1235275.3.589.peg

11. alkaline phosphatase (Dihydroneopterin), EC 3.1.3.1
   7,8-dihydroneopterin 3-triphosphate(4-) + 3 H2O -> Dihydroneopterin + 2 H+ + 3 phosphate  (cytosol)
   Genes: C766_RS0113870

12. dihydroneopterin aldolase, EC 4.1.2.25
   Dihydroneopterin -> 2-Amino-4-hydroxy-6-hydroxymethyl-7,8-dihydropteridine + glycolaldehyde  (cytosol)
   Genes: 1235275.3.590_7.peg

13. 2-amino-4-hydroxy-6-hydroxymethyldihydropteridine diphosphokinase, EC 2.7.6.3
   2-Amino-4-hydroxy-6-hydroxymethyl-7,8-dihydropteridine + ATP -> 2-Amino-4-hydroxy-6-hydroxymethyl-7,8-dihydropteridine diphosphate + AMP + H+  (cytosol)
   Genes: 1235275.3.591.peg

14. Meso-diaminopimelate D-dehydrogenase, EC 1.4.1.16
   meso-2,6-Diaminoheptanedioate + H2O + NADP+ <-> H+ + L-2-Amino-6-oxopimelate + NADPH + Ammonium  (cytosol)
   Genes: 1235275.3.1440.peg

15. Dihydroneopterin triphosphate pyrophosphatase, EC 3.6.1.-
   7,8-dihydroneopterin 3-triphosphate(4-) + H2O -> Dihydroneopterin monophosphate + H+ + Diphosphate  (cytosol)

16. Dihydroneopterin monophosphate dephosphorylase, EC 3.6.1.-
   Dihydroneopterin monophosphate + H2O -> Dihydroneopterin + phosphate  (cytosol)

17. 5-Formethyltetrahydrofolate Cyclo-Ligase, EC 6.3.3.2
   5-formyltetrahydrofolate(2-) + ATP -> ADP + 5,10-Methenyltetrahydrofolate + phosphate  (cytosol)
   Genes: C766_RS0107720

18. Methylenetetrahydrofolate Dehydrogenase (NADP), EC 1.5.1.5
   5,10-Methylenetetrahydrofolate + NADP+ <-> 5,10-Methenyltetrahydrofolate + NADPH  (cytosol)
   Genes: C766_RS0105225 and C766_RS0105225

19. methylenetetrahydrofolate reductase NADPH2, EC 1.5.1.20
   5-Methyltetrahydrofolate + NADP+ <-> 2 H+ + 5,10-Methylenetetrahydrofolate + NADPH  (cytosol)
   Genes: C766_RS0102025

20. GTP 7, 8-8, 9-Dihydrolase, EC 3.5.4.16
   GTP + H2O -> Formamidopyrimidine nucleoside triphosphate  (cytosol)
   Genes: C766_RS0103140

21. Formamidopyrimidine Nucleoside Triphosphate 7, 8-8, 9-Dihydrolase, EC 3.5.4.16
   Formamidopyrimidine nucleoside triphosphate + H2O -> 2,5-Diaminopyrimidine nucleoside triphosphate + Formate + H+  (cytosol)
   Genes: C766_RS0103140

22. GTP 7, 8-8, 9-Dihydrolase, EC 3.5.4.16
   2,5-Diaminopyrimidine nucleoside triphosphate -> 2,5-Diamino-6-(5-triphosphoryl-3,4-trihydroxy-2-oxopentyl)- amino-4-oxopyrimidine  (cytosol)
   Genes: C766_RS0103140

23. 2-Amino-4-Hydroxy-6- (Erythro-1, 2, 3-Trihydroxypropyl) Dihydropteridine Triphosphate 7, 8-8, 9-Dihydrolase, EC 3.5.4.16
   7,8-dihydroneopterin 3-triphosphate(4-) + H2O -> 2,5-Diamino-6-(5-triphosphoryl-3,4-trihydroxy-2-oxopentyl)- amino-4-oxopyrimidine  (cytosol)
   Genes: C766_RS0103140

Genes: 1235275.3.811.peg, 1235275.3.809_21.peg, 1235275.3.810_22.peg, C766_RS0113870, 1235275.3.1440.peg, C766_RS0102265, C766_RS0107115, 1235275.3.1468_12.peg, 1235275.3.471_12.peg, 1235275.3.1714_11_19.peg, 1235275.3.1715_11_19.peg, 1235275.3.590_7.peg, C766_RS0102820, 1235275.3.589.peg, C766_RS0107720, C766_RS0108615, 1235275.3.591.peg, C766_RS0102025, C766_RS0105225, C766_RS0103140